Staphylococcus_intermedius_ATCC_27335 (opencobra/cobratoolbox): Terpenoid backbone biosynthesis
Organism: Staphylococcus intermedius
11 reactions and 1 gene.

reaction | equation | compartment | EC | gene rule | PMID
DXPS: 1-deoxy-D-xylulose 5-phosphate synthase | H+ + pyruvate + Glyceraldehyde 3-phosphate -> CO2 + 1-deoxy-D-xylulose 5-phosphate | cytosol | 2.2.1.7 | - | -
DXPRIi: 1-deoxy-D-xylulose reductoisomerase | H+ + NADPH + 1-deoxy-D-xylulose 5-phosphate -> NADP+ + 2-C-methyl-D-erythritol 4-phosphate | cytosol | 1.1.1.267 | - | -
MEPCT: 2-C-methyl-D-erythritol 4-phosphate cytidylyltransferase | H+ + CTP + 2-C-methyl-D-erythritol 4-phosphate -> Diphosphate + 4-(cytidine 5-diphospho)-2-C-methyl-D-erythritol | cytosol | 2.7.7.60 | - | -
CDPMEK: 4-(cytidine 5-diphospho)-2-C-methyl-D-erythritol kinase | ATP + 4-(cytidine 5-diphospho)-2-C-methyl-D-erythritol -> H+ + ADP + 2-phospho-4-(cytidine 5-diphospho)-2-C-methyl-D-erythritol | cytosol | 2.7.1.148 | - | -
MECDPS: 2-C-methyl-D-erythritol 2,4-cyclodiphosphate synthase | 2-phospho-4-(cytidine 5-diphospho)-2-C-methyl-D-erythritol -> CMP + 2-C-methyl-D-erythritol 2,4-cyclodiphosphate | cytosol | 4.6.1.12 | - | -
MECDPDH2: 2C-methyl-D-erythritol 2,4 cyclodiphosphate dehydratase | NADH + 2-C-methyl-D-erythritol 2,4-cyclodiphosphate -> H2O + NAD+ + 1-hydroxy-2-methyl-2-(E)-butenyl 4-diphosphate | cytosol | - | - | -
DMPPS: 1-hydroxy-2-methyl-2-(E)-butenyl 4-diphosphate reductase (dmpp) | H+ + NADH + 1-hydroxy-2-methyl-2-(E)-butenyl 4-diphosphate -> H2O + NAD+ + Dimethylallyl diphosphate | cytosol | 1.17.1.2 | - | -
GGTT: geranylgeranyltranstransferase | Isopentenyl diphosphate + 2-trans,6-trans,10-trans-geranylgeranyl diphosphate(3-) -> Diphosphate + all-trans-Pentaprenyl diphosphate | cytosol | 2.5.1.81 | g.31991.CDS.217 | -
PPTT: trans-pentaprenyltranstransferase | Isopentenyl diphosphate + all-trans-Pentaprenyl diphosphate -> Diphosphate + all-trans-Hexaprenyl diphosphate | cytosol | 2.5.1.- | g.31991.CDS.217 | -
HEXTT: trans-hexaprenyltranstransferase | Isopentenyl diphosphate + all-trans-Hexaprenyl diphosphate -> Diphosphate + all-trans-Heptaprenyl diphosphate | cytosol | 2.5.1.- | g.31991.CDS.217 | -
HETT: all-trans-Heptaprenyltransferase | Isopentenyl diphosphate + all-trans-Heptaprenyl diphosphate -> Diphosphate + all-trans-Octaprenyl diphosphate | cytosol | - | g.31991.CDS.217 | -